Aminosugar metabolism in Streptococcus agalactiae GB00300
Subsystem of AGORA2 Streptococcus agalactiae GB00300, a genome-scale metabolic model of Streptococcus agalactiae GB00300, version 2.01. It holds 18 reactions and 28 genes.

1. Hexosaminidase (AHEXASE3), EC 3.2.1.52
   N,N-diacetylchitobiose + H2O ⇌ 2 N-acetyl-D-glucosamine  (cytosol)
   Genes: SAG0324_RS118085

2. N-Acetylglucosamine Kinase (ACGAMK), EC 2.7.1.59
   N-acetyl-D-glucosamine + ATP → N-acetyl-D-glucosamine 6-phosphate(2-) + ADP + H+  (cytosol)

3. Phosphoacetylglucosamine Mutase (ACGAMPM), EC 5.4.2.3
   N-acetyl-D-glucosamine 6-phosphate(2-) ⇌ N-Acetyl-D-glucosamine 1-phosphate  (cytosol)
   Genes: WP_000385650.1 or SAG0324_RS113040 or WP_000385649.1 or SAG0324_RS117590 or SAG0324_RS121970 or QOR44_RS05900 [WP_000077187.1]

4. UDP-N-Acetylglucosamine Diphosphorylase (UAGDP), EC 2.7.7.23
   N-Acetyl-D-glucosamine 1-phosphate + H+ + UTP → Diphosphate + UDP-N-acetyl-alpha-D-glucosamine(2-)  (cytosol)
   Genes: 1154915.3.529_5_4.peg

5. UDP-N-acetylglucosamine 2-epimerase (UAG2E), EC 5.1.3.14
   UDP-N-acetyl-alpha-D-glucosamine(2-) ⇌ UDP-N-acetyl-D-mannosamine  (cytosol)
   Genes: SAG0324_RS116590 or WP_000717639.1

6. beta-1,4-N-acetylmannosaminyltransferase (UACMAMAT), EC 2.4.1.187
   UDP-N-acetyl-D-mannosamine + Undecaprenyl diphospho N-acetyl-glucosamine ⇌ N-Acetyl-beta-D-mannosaminyl-1,4-N-acetyl-D- glucosaminyldiphosphoundecaprenol + H+ + UDP  (cytosol)

7. UDP-N-acetyl-D-glucosamine 2-epimerase (Hydrolysis) (UAG2EMA), EC 3.2.1.183, 5.1.3.14, 5.1.3.7
   H2O + UDP-N-acetyl-alpha-D-glucosamine(2-) ⇌ N-acetyl-D-mannosamine + H+ + UDP  (cytosol)
   Genes: WP_000717639.1 or SAG0324_RS116590

8. N-acetylneuraminate synthase (ACNAMS), EC 2.5.1.56, 4.1.3.19
   N-acetyl-D-mannosamine + H2O + Phosphoenolpyruvate → N-acetylneuraminate + phosphate  (cytosol)
   Genes: SAG0324_RS116585 or WP_000262516.1

9. N-Acetylneuraminate lyase (ACNML), EC 4.1.3.3
   N-acetylneuraminate → N-acetyl-D-mannosamine + Pyruvate  (cytosol)
   Genes: (SAG0324_RS115545 or WP_000654092.1) or (WP_000654092.1 or SAG0324_RS115545)

10. N-Acetyl-D-Mannosamine Kinase (AMANK), EC 2.7.1.60
   N-acetyl-D-mannosamine + ATP → N-acetyl-D-mannosamine 6-phosphate(2-) + ADP + H+  (cytosol)
   Genes: SAG0324_RS115550

11. N-acetylmannosamine 6-phosphate epimerase (AMANAPEr), EC 5.1.3.9
   N-acetyl-D-mannosamine 6-phosphate(2-) ⇌ N-acetyl-D-glucosamine 6-phosphate(2-)  (cytosol)
   Genes: SAG0324_RS115515 or QOR44_RS00335 [WP_001120327.1]

12. N-Acetylglucosamine-6-Phosphate Deacetylase (AGDC), EC 3.5.1.25
   N-acetyl-D-glucosamine 6-phosphate(2-) + H2O → Acetate + D-Glucosamine 6-phosphate  (cytosol)
   Genes: WP_000170477.1 or SAG0324_RS119425

13. Glucosamine-6-Phosphate Deaminase (G6PDA), EC 3.5.99.6
   D-Glucosamine 6-phosphate + H2O → D-Fructose 6-phosphate + Ammonium  (cytosol)
   Genes: SAG0324_RS118540 or QOR44_RS03820 [WP_001263957.1]

14. Glutamine-Fructose-6-Phosphate Transaminase (GF6PTA), EC 2.6.1.16
   D-Fructose 6-phosphate + L-glutamine → D-Glucosamine 6-phosphate + L-glutamate  (cytosol)
   Genes: 1154915.3.1811.peg

15. CMP Sialic Acid Synthase (CMPSAS), EC 2.7.7.43
   N-acetylneuraminate + CTP → CMP-N-acetyl-beta-neuraminate(2-) + Diphosphate  (cytosol)
   Genes: SAG0324_RS116600

16. UDP-N-Acetylglucosamine 4-Epimerase (UAG4E), EC 5.1.3.7
   UDP-N-acetyl-alpha-D-glucosamine(2-) ⇌ UDP-N-acetyl-D-galactosamine(2-)  (cytosol)
   Genes: SAG0324_RS122050 or SAG0324_RS121465

17. UDP-N-acetylglucosamine 1-carboxyvinyltransferase (EC 2.5.1.7) (UAGCVT_r)
   Phosphoenolpyruvate + UDP-N-acetyl-alpha-D-glucosamine(2-) ⇌ phosphate + UDP-N-acetyl-3-O-(1-carboxyvinyl)-D-glucosamine  (cytosol)
   Genes: SAG0324_RS118740 or murA [WP_001226245.1] or SAG0324_RS118855 or murA [WP_000357877.1]

18. UDPglucosamine 4-epimerase (G4E)
   UDP-glucosamine ⇌ UDP-galactosamine  (cytosol)
   Genes: SAG0324_RS122050 or SAG0324_RS121465

Genes: WP_000385650.1, SAG0324_RS113040, WP_000385649.1, SAG0324_RS117590, SAG0324_RS121970, QOR44_RS05900, SAG0324_RS116585, WP_000262516.1, SAG0324_RS115545, WP_000654092.1, WP_000170477.1, SAG0324_RS119425, SAG0324_RS118085, SAG0324_RS115515, QOR44_RS00335, SAG0324_RS115550, SAG0324_RS116600, SAG0324_RS122050, SAG0324_RS121465, SAG0324_RS118540, QOR44_RS03820, 1154915.3.1811.peg, SAG0324_RS116590, WP_000717639.1, SAG0324_RS118740, murA, SAG0324_RS118855, 1154915.3.529_5_4.peg